One subsystem of Magnetospirillum_magneticum_AMB-1_SEED_model (yw595/SEED), a genome-scale metabolic model of Paramagnetospirillum magneticum: 7 reactions and 10 genes.

- NADP + Shikimate <-> NADPH + H+ + 3-Dehydroshikimate in the cytosol. Shikimate:NADP+ 5-oxidoreductase (EC 1.1.1.282), encoded by peg.4090.
- H2O + Phosphoenolpyruvate + D-Erythrose4-phosphate -> Phosphate + H+ + DAHP in the cytosol. Phosphoenolpyruvate:D-erythrose-4-phosphate (EC 4.1.2.15), encoded by (peg.1079) or (peg.3566).
- DAHP -> Phosphate + H+ + 5-Dehydroquinate in the cytosol. 2-Dehydro-3-deoxy-D-arabino-heptonate 7-phosphate phosphate-lyase (EC 4.2.3.4), encoded by (peg.131) or (peg.3520).
- 5-Dehydroquinate -> H2O + 3-Dehydroshikimate in the cytosol. 3-Dehydroquinate hydro-lyase (EC 4.2.1.10), encoded by peg.2402.
- ATP + Shikimate <-> ADP + 3-phosphoshikimate in the cytosol. ATP:shikimate 3-phosphotransferase (EC 2.7.1.71), encoded by (peg.166) or (peg.3521).
- Phosphoenolpyruvate + 3-phosphoshikimate <-> Phosphate + H+ + 5-O--1-Carboxyvinyl-3-phosphoshikimate in the cytosol. Phosphoenolpyruvate:3-phosphoshikimate (EC 2.5.1.19), encoded by peg.3832.
- 5-O--1-Carboxyvinyl-3-phosphoshikimate -> Phosphate + H+ + Chorismate in the cytosol. 5-O-(1-Carboxyvinyl)-3-phosphoshikimate phosphate-lyase (EC 4.2.3.5), encoded by peg.1417.

Genes: peg.4090, peg.3832, peg.131, peg.3520, peg.2402, peg.1079, peg.3566, peg.1417, peg.166, peg.3521

Subsystem: Common Pathway For Synthesis of Aromatic Compounds (DAHP synthase to chorismate)